1496.3068.PATRIC.KEGGprot.bhi (csbl/cdifficile_diet_interactions): Pyrimidine metabolism
Organism: an organism or community that the file does not name
60 reactions and 60 genes.
The model file names no subsystems; reactions are grouped by the subsystem or pathway that their identifiers have in BiGG, VMH, KEGG or MetaCyc, so a group may be only a fragment of its pathway.
Identifiers like cdf:CD630_24030 are KEGG genes, often of other species, which seem to stand in for this genome's matching genes.

- dUTP + H2O → dUMP + PPi + 2 H+ in the cytosol. Dutp Pyrophosphatase (EC 3.6.1.19, 3.6.1.23), encoded by cdf:CD630_24030 or ntr:B0W44_04475 or fat:DVK85_12320 or cst:CLOST_0588.
- H2O + dUMP → Deoxyuridine + Phosphate in the cytosol. 5'-Nucleotidase (Dump) (EC 3.1.3.5), encoded by csh:Closa_3590 or cdf:CD630_25370 or caqu:CAQU_08040 or tco:Theco_1499 or cck:Ccar_23420 or orm:HTY61_18995.
- Phosphate + Deoxyuridine ⇌ Uracil + deoxyribose-1-phosphate in the cytosol. deoxyuridine:orthophosphate 2-deoxy-D-ribosyltransferase (EC 2.4.2.1, 2.4.2.23, 2.4.2.3), encoded by pdc:CDIF630_01374 or cdc:CD196_1084 or ols:Olsu_1422.
- Uracil + PRPP → PPi + H+ + UMP in the cytosol. UMP diphosphorylase (EC 2.4.2.9), encoded by cdf:CD630_34790 or cdf:CD630_25950.
- H2O + UMP → Uridine + Phosphate in the cytosol. Rxnqt-4150 (EC 3.1.3.5), encoded by csh:Closa_3590 or cdf:CD630_25370 or caqu:CAQU_08040 or tco:Theco_1499 or cck:Ccar_23420 or orm:HTY61_18995.
- ITP + Uridine ⇌ IDP + H+ + UMP in the cytosol. ITP:uridine 5'-phosphotransferase (EC 2.7.1.48), encoded by cdc:CD196_0498 or ial:IALB_0134.
- ITP + Cytidine ⇌ CMP + H+ + IDP in the cytosol. ITP:cytidine 5'-phosphotransferase (EC 2.7.1.48), encoded by cdc:CD196_0498 or ial:IALB_0134.
- Uridine + dUTP ⇌ dUDP + H+ + UMP in the cytosol. dUTP:uridine 5'-phosphotransferase (EC 2.7.1.48), encoded by cdc:CD196_0498 or ial:IALB_0134.
- dGTP + Uridine ⇌ dGDP + H+ + UMP in the cytosol. dGTP:uridine 5'-phosphotransferase (EC 2.7.1.48), encoded by cdc:CD196_0498 or ial:IALB_0134.
- GTP + Uridine ⇌ GDP + H+ + UMP in the cytosol. GTP:uridine 5'-phosphotransferase (EC 2.7.1.48), encoded by cdc:CD196_0498 or ial:IALB_0134.
- UTP + Uridine ⇌ UDP + H+ + UMP in the cytosol. UTP:uridine 5'-phosphotransferase (EC 2.7.1.48), encoded by cdc:CD196_0498 or ial:IALB_0134.
- Uridine + dCTP ⇌ H+ + UMP + dCDP in the cytosol. dCTP:uridine 5'-phosphotransferase (EC 2.7.1.48), encoded by cdc:CD196_0498 or ial:IALB_0134.
- Uridine + TTP ⇌ H+ + UMP + dTDP in the cytosol. dTTP:uridine 5'-phosphotransferase (EC 2.7.1.48), encoded by cdc:CD196_0498 or ial:IALB_0134.
- ATP + Uridine ⇌ ADP + H+ + UMP in the cytosol. ATP:uridine 5'-phosphotransferase (EC 2.7.1.48), encoded by cdc:CD196_0498 or ial:IALB_0134.
- dATP + Uridine ⇌ H+ + UMP + dADP in the cytosol. dATP:uridine 5'-phosphotransferase (EC 2.7.1.48), encoded by cdc:CD196_0498 or ial:IALB_0134.
- ATP + H+ + UMP ⇌ ADP + UDP in the cytosol. Ump Kinase (EC 2.7.4.14, 2.7.4.22, 2.7.4.4), encoded by cdf:CD630_21380 or cdc:CD196_1736.
- dATP + Cytidine ⇌ CMP + H+ + dADP in the cytosol. dATP:cytidine 5'-phosphotransferase (EC 2.7.1.48), encoded by cdc:CD196_0498 or ial:IALB_0134.
- TTP + Cytidine ⇌ dTDP + CMP + H+ in the cytosol. dTTP:cytidine 5'-phosphotransferase (EC 2.7.1.48), encoded by cdc:CD196_0498 or ial:IALB_0134.
- ATP + H+ + dTMP ⇌ ADP + dTDP in the cytosol. Thymidylate Kinase (EC 2.7.4.12, 2.7.4.13, 2.7.4.9), encoded by cdf:CD630_35500.
- dCTP + Cytidine ⇌ dCDP + CMP + H+ in the cytosol. dCTP:cytidine 5'-phosphotransferase (EC 2.7.1.48), encoded by cdc:CD196_0498 or ial:IALB_0134.
- ATP + H+ + dCMP ⇌ ADP + dCDP in the cytosol. Cytidylate Kinase (EC 2.7.4.14, 2.7.4.25), encoded by cdc:CD196_1736.
- dGTP + Cytidine ⇌ CMP + H+ + dGDP in the cytosol. dGTP:cytidine 5'-phosphotransferase (EC 2.7.1.48), encoded by cdc:CD196_0498 or ial:IALB_0134.
- dUTP + Cytidine ⇌ CMP + H+ + dUDP in the cytosol. dUTP:cytidine 5'-phosphotransferase (EC 2.7.1.48), encoded by cdc:CD196_0498 or ial:IALB_0134.
- Phosphate + Uridine ⇌ Uracil + Ribose 1-phosphate in the cytosol. Uridine:Phosphate Alpha-D-Ribosyltransferase (EC 2.4.2.2, 2.4.2.3), encoded by cdf:CD630_16600 or pdc:CDIF630_01374.
- Cytosine + Ribose 1-phosphate → Phosphate + Cytidine in the cytosol. Cytidine:orthophosphate alpha-D-ribosyltransferase (EC 2.4.2.2), encoded by cdf:CD630_16600 or pdc:CDIF630_01374.
- UTP + Cytidine ⇌ UDP + CMP + H+ in the cytosol. UTP:cytidine 5'-phosphotransferase (EC 2.7.1.48), encoded by cdc:CD196_0498 or ial:IALB_0134.
- ATP + Cytidine ⇌ ADP + CMP + H+ in the cytosol. ATP:cytidine 5'-phosphotransferase (EC 2.7.1.-, 2.7.1.213, 2.7.1.48), encoded by cdc:CD196_0498 or ial:IALB_0134.
- GTP + Cytidine ⇌ GDP + CMP + H+ in the cytosol. GTP:cytidine 5'-phosphotransferase (EC 2.7.1.-, 2.7.1.48), encoded by cdc:CD196_0498 or ial:IALB_0134.
- H2O + H+ + Cytidine ⇌ NH3 + Uridine in the cytosol. Cytidine Deaminase (EC 3.5.4.5), encoded by cdf:CD630_24380.
- Phosphate + Thymidine ⇌ deoxyribose-1-phosphate + Thymine in the cytosol. Thymidine:Phosphate Deoxy-Alpha-D-Ribosyltransferase (EC 2.4.2.2, 2.4.2.4), encoded by cdf:CD630_16600 or pdc:CDIF630_01374.
- 5-Methylcytosine + H2O + H+ ⇌ Thymine + NH3 in the cytosol. 5-Methylcytosine aminohydrolase (EC 3.5.4.1), encoded by loki:Lokiarch_40350.
- ATP + Deoxyuridine ⇌ ADP + H+ + dUMP in the cytosol. ATP:deoxyuridine 5'-phosphotransferase (EC 2.7.1.21), encoded by fno:Fnod_0798.
- H2O + H+ + dCMP ⇌ NH3 + dUMP in the cytosol. Dcmp Aminohydrolase (EC 3.5.4.12), encoded by cdf:CD630_34770 or cdf:CD630_18990.
- 5-10-Methylenetetrahydrofolate + dUMP + FADH2 ⇌ FAD + Tetrahydrofolate + dTMP in the cytosol. 5,10-Methylenetetrahydrofolate,Nadph:Dump C-Methyltransferase (EC 2.1.1.148), encoded by cdf:CD630_00540.
- dTMP + H2O → Thymidine + Phosphate in the cytosol. 5'-nucleotidase (dTMP) (EC 3.1.3.35, 3.1.3.5), encoded by csh:Closa_3590 or cdf:CD630_25370 or caqu:CAQU_08040 or tco:Theco_1499 or cck:Ccar_23420 or orm:HTY61_18995.
- Thymidine + ATP ⇌ dTMP + ADP + H+ in the cytosol. ATP:thymidine 5'-phosphotransferase (EC 2.7.1.21), encoded by fno:Fnod_0798.
- H2O + H+ + Deoxycytidine ⇌ NH3 + Deoxyuridine in the cytosol. Deoxycytidine aminohydrolase (EC 3.5.4.14, 3.5.4.5), encoded by cdf:CD630_24380.
- H2CO3 + H2O + 2 ATP + L-Glutamine → Carbamoylphosphate + 2 ADP + Phosphate + L-Glutamate + 2 H+ in the cytosol. CARBPSYN-RXN (EC 6.3.5.5), encoded by cdf:CD630_35880 or cdc:CD196_3382 or cdf:CD630_35910 or cdf:CD630_35890 or ctc:CTC_01706 or haxi:HAALTHF_04080n.
- dCMP + H2O → Deoxycytidine + Phosphate in the cytosol. 5'-Nucleotidase (Dcmp) (EC 3.1.3.-, 3.1.3.5), encoded by csh:Closa_3590 or cdf:CD630_25370 or caqu:CAQU_08040 or tco:Theco_1499 or cck:Ccar_23420 or orm:HTY61_18995.
- CMP + H2O → Cytidine + Phosphate in the cytosol. Cytidine-5'-Monophosphate Phosphohydrolase (EC 3.1.3.5, 3.1.3.91), encoded by csh:Closa_3590 or cdf:CD630_25370 or caqu:CAQU_08040 or tco:Theco_1499 or cck:Ccar_23420 or orm:HTY61_18995.
- UppppU + H2O → UTP + H+ + UMP in the cytosol. P1,P4-Bis(5'-Uridyl)-Tetraphosphate Uridylohydrolase (EC 3.6.1.17), encoded by tth:TT_C1859.
- H2O + ATP + L-Glutamine + UTP → ADP + Phosphate + L-Glutamate + CTP + 2 H+ in the cytosol. CTP synthase (EC 6.3.4.2), encoded by hhm:BN341_18130.
- ATP + NH3 + UTP → ADP + Phosphate + CTP + 2 H+ in the cytosol. Utp:Ammonia Ligase (Adp-Forming) (EC 6.3.4.2), encoded by hhm:BN341_18130.
- 2',3'-Cyclic UMP + H2O ⇌ 3'-UMP + H+ in the cytosol. 2',3'-Cyclic UMP 3'-nucleotidohydrolase (EC 3.1.4.16), encoded by psor:RSJ16_04590 or psor:RSJ16_04585 or cck:Ccar_23420.
- H2O + 3'-UMP → Phosphate + Uridine in the cytosol. 3'-nucleotidase (3'-UMP) (EC 3.1.3.6), encoded by psor:RSJ16_04590 or psor:RSJ16_04585 or cck:Ccar_23420.
- 2',3'-Cyclic CMP + H2O ⇌ 3'-CMP + H+ in the cytosol. 2',3'-Cyclic CMP 3'-nucleotidohydrolase (EC 3.1.4.16), encoded by psor:RSJ16_04590 or psor:RSJ16_04585 or cck:Ccar_23420.
- H2O + 3'-CMP → Phosphate + Cytidine in the cytosol. 3'-nucleotidase (3'-cMP) (EC 3.1.3.6), encoded by psor:RSJ16_04590 or psor:RSJ16_04585 or cck:Ccar_23420.
- Orotidylic acid + PPi + H+ ⇌ PRPP + Orotate in the cytosol. OPRT (EC 2.4.2.10), encoded by cdf:CD630_01870.
- S-Dihydroorotate + NAD ⇌ Orotate + NADH + H+ in the cytosol. (S)-Dihydroorotate:Nad+ Oxidoreductase (EC 1.3.1.14, 1.3.3.2), encoded by cdf:CD630_01860 or tsu:Tresu_2513 or abi:Aboo_0832 or roc:HF520_15120.
- NADPH + H+ + trdox ⇌ NADP + trdrd in the cytosol. Thioredoxin Reductase (Nadph) (EC 1.6.4.5, 1.8.1.9), encoded by cdf:CD630_21170 or pdc:CDIF630_01876 or chy:CHY_0560 or mkr:MKOR_10210 or mcht:MCHIJ_41150 or cdf:CD630_23560 or psor:RSJ16_02515.
- N-Carbamoyl-L-aspartate + H+ ⇌ H2O + S-Dihydroorotate in the cytosol. Dihydroorotase (EC 3.5.2.3), encoded by spoa:EQM13_02130 or ful:C4N20_09200 or cdc:CD196_1398 or cdc:CD196_3456.
- O2 + S-Dihydroorotate → H2O2 + Orotate in the cytosol. Dihydroorotate Dehydrogenase (Ambiguous) (EC 1.3.3.1, 1.3.98.1), encoded by cdc:CD196_1941.
- H2O + H+ + Cytosine → NH3 + Uracil in the cytosol. Cytosine aminohydrolase (EC 3.5.4.1), encoded by loki:Lokiarch_40350.
- Hydracrylic acid + NADP ⇌ NADPH + H+ + 3-Oxopropanoate in the cytosol. 3-Hydroxypropionate:Nadp+ Oxidoreductase (EC 1.1.1.-, 1.1.1.298), encoded by cux:CUP3940_0775 or cis:CINS_0939.
- ATP + CMP + H+ ⇌ CDP + ADP in the cytosol. Cytidylate Kinase (EC 2.7.4.14, 2.7.4.25), encoded by cdc:CD196_1736.
- Hydrouracil + H2O ⇌ H+ + 3-Ureidopropanoate in the cytosol. Dihydropyrimidinase (EC 3.5.2.2), encoded by cdf:CD630_20830 or cdf:CD630_31780.
- 3-Ureidopropanoate + H2O + 2 H+ → CO2 + NH3 + beta-Alanine in the cytosol. Beta-ureidopropionase (EC 3.5.1.6), encoded by rge:RGE_10000.
- Dihydrothymine + H2O ⇌ 3-Ureidoisobutyrate + H+ in the cytosol. 5,6-Dihydrothymine amidohydrolase (EC 3.5.2.2), encoded by cdf:CD630_20830 or cdf:CD630_31780.
- 3-Ureidoisobutyrate + H2O + 2 H+ → L-3-Amino-isobutyrate + CO2 + NH3 in the cytosol. 3-Ureidoisobutyrate amidohydrolase (EC 3.5.1.6), encoded by rge:RGE_10000.
- H+ + Orotidylic acid → CO2 + UMP in the cytosol. ODCase (EC 4.1.1.23), encoded by cdf:CD630_35920.

Genes: cdf:CD630_24030, ntr:B0W44_04475, fat:DVK85_12320, cst:CLOST_0588, cdf:CD630_35880, cdc:CD196_3382, cdf:CD630_35910, cdf:CD630_35890, ctc:CTC_01706, haxi:HAALTHF_04080n, cdf:CD630_34790, cdf:CD630_25950, csh:Closa_3590, cdf:CD630_25370, caqu:CAQU_08040, tco:Theco_1499, cck:Ccar_23420, orm:HTY61_18995, cdc:CD196_0498, ial:IALB_0134, tth:TT_C1859, psor:RSJ16_04590, psor:RSJ16_04585, cdf:CD630_01860, tsu:Tresu_2513, abi:Aboo_0832, roc:HF520_15120, cdf:CD630_01870, cdf:CD630_21170, pdc:CDIF630_01876, chy:CHY_0560, mkr:MKOR_10210, mcht:MCHIJ_41150, cdf:CD630_23560, psor:RSJ16_02515, cdc:CD196_1941, rge:RGE_10000, cdf:CD630_34770, cdf:CD630_18990, spoa:EQM13_02130, ful:C4N20_09200, cdc:CD196_1398, cdc:CD196_3456, cdf:CD630_16600, pdc:CDIF630_01374, loki:Lokiarch_40350, cux:CUP3940_0775, cis:CINS_0939, cdf:CD630_00540, cdf:CD630_21380, cdc:CD196_1736, cdf:CD630_20830, cdf:CD630_31780, cdc:CD196_1084, ols:Olsu_1422, cdf:CD630_35920, hhm:BN341_18130, fno:Fnod_0798, cdf:CD630_35500, cdf:CD630_24380